anandamide biosynthesis II in Thalassiosira pseudonana
Subsystem of phaeogem Thalassiosira pseudonana, a genome-scale metabolic model of Thalassiosira pseudonana. It holds 4 reactions and 8 genes.

reaction | equation | compartment | EC | gene rule | PMID
phosphatidate phosphatase | a 1-arachidonoyl-2-acyl-sn-glycerol 3-phosphate + H2O -> a 1-arachidonoyl-2-acyl-sn-glycerol + phosphate | cytosol | - | THAPSDRAFT_261451 | -
RXN-20511 | a 1-arachidonoyl-2-acyl-sn-glycerol + CDP-choline -> a 1-arachidonoyl-2-acyl-sn-glycero-3-phosphocholine + CMP + H+ | cytosol | - | (THAPSDRAFT_19058) or (THAPSDRAFT_14364) or (THAPSDRAFT_6504) or (THAPS_6716) or (THAPSDRAFT_19058 and THAPSDRAFT_14364) | -
RXN-20551 | H2O + a 2-lyso-(N-arachidonoyl)ethanolamine plasmalogen -> a 1-O-(alk-1-enyl)-sn-3-phosphoglycerol + anandamide + H+ | cytosol | - | THAPSDRAFT_37124 | -
RXN-20553 | an N-(arachidonoyl)ethanolamine plasmalogen + H2O -> a 2-acyl-1-Z-alk-1-enyl-sn-glycerol 3-phosphoate + anandamide + H+ | cytosol | - | (THAPS_38071) or (THAPSDRAFT_260875) | -